pyrimidine ribonucleosides salvage I in an organism or community that the file does not name
Subsystem of filtered-Reactions.tbl (DriesClose/Validation-PaRMMoSaHN), a genome-scale metabolic model of an organism or community that the file does not name. It holds 19 reactions and 1 gene.

- ATP + Cytidine → H+ + ADP + CMP in the cytosol. ATP:cytidine 5'-phosphotransferase (EC 2.7.1.48), encoded by BPNJPA_11575.
- UTP + Cytidine → H+ + UDP + CMP in the cytosol. UTP:cytidine 5'-phosphotransferase (EC 2.7.1.48), encoded by BPNJPA_11575.
- GTP + Cytidine → H+ + GDP + CMP in the cytosol. GTP:cytidine 5'-phosphotransferase (EC 2.7.1.48), encoded by BPNJPA_11575.
- Cytidine + ITP → H+ + CMP + IDP in the cytosol. ITP:cytidine 5'-phosphotransferase (EC 2.7.1.48), encoded by BPNJPA_11575.
- ATP + Uridine → H+ + ADP + UMP in the cytosol. ATP:uridine 5'-phosphotransferase (EC 2.7.1.48), encoded by BPNJPA_11575.
- UTP + Uridine → H+ + UDP + UMP in the cytosol. UTP:uridine 5'-phosphotransferase (EC 2.7.1.48), encoded by BPNJPA_11575.
- GTP + Uridine → H+ + UMP + GDP in the cytosol. GTP:uridine 5'-phosphotransferase (EC 2.7.1.48), encoded by BPNJPA_11575.
- ITP + Uridine → H+ + UMP + IDP in the cytosol. ITP:uridine 5'-phosphotransferase (EC 2.7.1.48), encoded by BPNJPA_11575.
- Cytidine + dATP → H+ + CMP + dADP in the cytosol. dATP:cytidine 5'-phosphotransferase (EC 2.7.1.48), encoded by BPNJPA_11575.
- Uridine + dATP → H+ + UMP + dADP in the cytosol. dATP:uridine 5'-phosphotransferase (EC 2.7.1.48), encoded by BPNJPA_11575.
- Uridine + dGTP → H+ + UMP + dGDP in the cytosol. dGTP:uridine 5'-phosphotransferase (EC 2.7.1.48), encoded by BPNJPA_11575.
- Cytidine + dGTP → H+ + CMP + dGDP in the cytosol. dGTP:cytidine 5'-phosphotransferase (EC 2.7.1.48), encoded by BPNJPA_11575.
- Cytidine + TTP → H+ + CMP + dTDP in the cytosol. dTTP:cytidine 5'-phosphotransferase (EC 2.7.1.48), encoded by BPNJPA_11575.
- Uridine + TTP → H+ + UMP + dTDP in the cytosol. dTTP:uridine 5'-phosphotransferase (EC 2.7.1.48), encoded by BPNJPA_11575.
- Uridine + dCTP → H+ + UMP + dCDP in the cytosol. dCTP:uridine 5'-phosphotransferase (EC 2.7.1.48), encoded by BPNJPA_11575.
- Uridine + dUTP → H+ + UMP + dUDP in the cytosol. dUTP:uridine 5'-phosphotransferase (EC 2.7.1.48), encoded by BPNJPA_11575.
- Cytidine + dCTP → H+ + CMP + dCDP in the cytosol. dCTP:cytidine 5'-phosphotransferase (EC 2.7.1.48), encoded by BPNJPA_11575.
- Cytidine + dUTP → H+ + CMP + dUDP in the cytosol. dUTP:cytidine 5'-phosphotransferase (EC 2.7.1.48), encoded by BPNJPA_11575.
- ATP + 5-Fluorouridine → ADP + 5-Fluorouridine monophosphate in the cytosol. ATP:5-fluorouridine 5'-phosphotransferase (EC 2.7.1.48), encoded by BPNJPA_11575.